EMBL GEMs Bacteroides coprocola DSM 17136: Pyrimidine metabolism
Organism: Bacteroides coprocola DSM 17136
4 reactions and 4 genes.
The model file names no subsystems; reactions are grouped by the subsystem or pathway that their identifiers have in BiGG, VMH, KEGG or MetaCyc, so a group may be only a fragment of its pathway.

reaction | equation | compartment | EC | gene rule | PMID
DCMPDA: DCMP deaminase | DCMP + H+ + H2O <=> DUMP + Ammonium | cytosol | 3.5.4.12 | ACDG22_RS08170 [WP_007570533_1] | -
ITCY: ITP:cytidine 5'-phosphotransferase | Cytidine + ITP => CMP + H+ + IDP | cytosol | 2.7.1.48 | udk [WP_007567778_1] | -
NTP7: Nucleoside-triphosphatase (UTP) | H2O + UTP => H+ + Phosphate + UDP | cytosol | 3.6.1.5 | ACDG22_RS02845 [WP_007565757_1] | -
URIK3: Uridine kinase (ITP:Uridine) | ITP + Uridine => H+ + IDP + UMP | cytosol | 2.7.1.48 | udk [WP_007567778_1] or WP_007570336.1 | -

Genes: ACDG22_RS08170, udk, ACDG22_RS02845, WP_007570336.1